Organism: Rattus norvegicus
Category: Metabolic

Reactions and transport
1. NADH + Dihydroxyacetone phosphate + Hydrogen Ion => NAD + Glycerol 3-phosphate; enzyme: Glycerol-3-phosphate dehydrogenase [NAD(+)], cytoplasmic (Gpd1l)
2. Decanoyl-CoA + Glycerol 3-phosphate => Coenzyme A + LPA(10:0/0:0); enzyme: Glycerol-3-phosphate acyltransferase 2, mitochondrial (Gpat2)
3. Transport: LPA(10:0/0:0) [Mitochondrial Outer Membrane] => LPA(10:0/0:0) [Endoplasmic Reticulum Membrane]
4. Isooctadecanoyl-CoA + LPA(10:0/0:0) => Coenzyme A + PA(10:0/i-18:0); enzyme: 1-acylglycerol-3-phosphate O-acyltransferase 1
5. Water + PA(10:0/i-18:0) => DG(10:0/i-18:0/0:0) + Phosphate; enzyme: Lipin 2
6. DG(10:0/i-18:0/0:0) + Isooctadecanoyl-CoA => Coenzyme A + TG(10:0/i-18:0/i-18:0); enzyme: Diacylglycerol O-acyltransferase (Dgat1)

Linked pathways
Glycolysis via Dihydroxyacetone phosphate

Proteins
Glycerol-3-phosphate dehydrogenase [NAD(+)] (Gpd1l, D3ZAP9); Glycerol-3-phosphate acyltransferase 2, mitochondrial (Gpat2, D3ZI76); 1-acylglycerol-3-phosphate O-acyltransferase 1; Lipin 2; Diacylglycerol O-acyltransferase 1 (Dgat1, Q9ERM3)

Metabolites
Coenzyme A; DG(10:0/i-18:0/0:0); Decanoyl-CoA; Dihydroxyacetone phosphate; Glycerol 3-phosphate; Hydrogen Ion; Isooctadecanoyl-CoA; LPA(10:0/0:0); NAD; NADH; PA(10:0/i-18:0); Phosphate; TG(10:0/i-18:0/i-18:0); Water

Description
A triglyceride (TG, triacylglycerol, TAG, or triacylglyceride) is an ester derived from glycerol and three fatty acids. Triglycerides are the main constituents of body fat in humans and other animals, as well as vegetable fat. They are also present in the blood to enable the bidirectional transference of adipose fat and blood glucose from the liver, and are a major component of human skin oils (Wikipedia). De novo biosynthesis of triglycerides is also known as the phosphatidic acid pathway, and it is mainly associated with the liver and adipose tissue. All membrane-localized enzymes are coloured dark green in the image. First, dihydroxyacetone phosphate (or glycerone phosphate) from glycolysis is used by the cytosolic enzyme glycerol-3-phosphate dehydrogenase [NAD(+)] to synthesize sn-glycerol 3-phosphate. Second, the mitochondrial outer membrane enzyme glycerol-3-phosphate acyltransferase esterifies an acyl-group to the sn-1 position of sn-glycerol 3-phosphate to form 1-acyl-sn-glycerol 3-phosphate (lysophosphatidic acid or LPA). The next three steps are localized to the endoplasmic reticulum membrane. The enzyme 1-acyl-sn-glycerol-3-phosphate acyltransferase converts LPA into phosphatidic acid (1,2-diacyl-sn-glycerol 3-phosphate) by esterifying an acyl-group to the sn-2 position of the glycerol backbone. Next, magnesium-dependent phosphatidate phosphatase catalyzes the conversion of phosphatidic acid into diacylglycerol. Last, the enzyme diacylglycerol O-acyltransferase synthesizes triacylglycerol from diacylglycerol and a fatty acyl-CoA.

Pathway: De Novo Triacylglycerol Biosynthesis TG(10:0/i-18:0/i-18:0) (SMP0105193, PW106234)